# One carbon pool by folate - Asticcacaulis sp. DW145
KEGG pathway astd00670
Organism: Asticcacaulis sp. DW145 (Prokaryotes > Bacteria > Alphaproteobacteria > Asticcacaulis)
The steps and any description are KEGG's general ones. This genome's genes are matched to them by orthology.
Only part of this genome's gene assignments is listed here.
Class: Metabolism > Metabolism of cofactors and vitamins

C1-unit interconversion, prokaryotes (module M00140, partly present)
1. Tetrahydrofolate <=> 5,10-Methylenetetrahydrofolate. 5,10-Methylenetetrahydrofolate + Glycine + H2O <=> Tetrahydrofolate + L-Serine (R00945, EC 2.1.2.1). Catalysed by glycine hydroxymethyltransferase: ATDW_29450.
2. 5,10-Methylenetetrahydrofolate <=> 5,10-Methenyltetrahydrofolate. 5,10-Methylenetetrahydrofolate + NADP+ <=> 5,10-Methenyltetrahydrofolate + NADPH (R01220, EC 1.5.1.5). Catalysed by methylenetetrahydrofolate dehydrogenase (NADP+) / methenyltetrahydrofolate cyclohydrolase: folD (ATDW_13670).
3. 5,10-Methenyltetrahydrofolate <=> 10-Formyltetrahydrofolate. 5,10-Methenyltetrahydrofolate + H2O <=> 10-Formyltetrahydrofolate + H+ (R01655, EC 3.5.4.9). Catalysed by methylenetetrahydrofolate dehydrogenase (NADP+) / methenyltetrahydrofolate cyclohydrolase: folD.
4. 10-Formyltetrahydrofolate <=> Tetrahydrofolate. Reaction R00943.

Methionine degradation (module M00035, partly present)
1. L-Methionine => S-Adenosyl-L-methionine. Orthophosphate + Diphosphate + S-Adenosyl-L-methionine <=> ATP + L-Methionine + H2O (R00177, EC 2.5.1.6). Catalysed by S-adenosylmethionine synthetase: ATDW_00990.
2. S-Adenosyl-L-methionine => S-Adenosyl-L-homocysteine. Reaction R04858.
3. S-Adenosyl-L-homocysteine => L-Homocysteine. S-Adenosyl-L-homocysteine + H2O <=> Adenosine + L-Homocysteine (R00192, EC 3.13.2.1). Catalysed by adenosylhomocysteinase: ahcY (ATDW_20980).
4. L-Serine + L-Homocysteine => L-Cystathionine. Reaction R01290.

Further reactions
* 5-Methyltetrahydrofolate <=> Tetrahydrofolate. 5-Methyltetrahydrofolate + L-Homocysteine <=> Tetrahydrofolate + L-Methionine (R00946, EC 2.1.1.13). Catalysed by 5-methyltetrahydrofolate--homocysteine methyltransferase: metH (ATDW_16920), ATDW_16950.
* Tetrahydrofolate <=> 5,10-Methylenetetrahydrofolate. [Protein]-S8-aminomethyldihydrolipoyllysine + Tetrahydrofolate <=> Dihydrolipoylprotein + 5,10-Methylenetetrahydrofolate + Ammonia (R04125, EC 2.1.2.10). Catalysed by glycine cleavage system T protein (aminomethyltransferase): gcvT (ATDW_14090).
* 5,10-Methylenetetrahydrofolate <=> Dihydrofolate. dUMP + 5,10-Methylenetetrahydrofolate <=> Dihydrofolate + dTMP (R02101, EC 2.1.1.45). Catalysed by thymidylate synthase: ATDW_15750.
* Dihydrofolate <=> Tetrahydrofolate. Tetrahydrofolate + NAD+ <=> Dihydrofolate + NADH + H+ (R00936, EC 1.5.1.3). Catalysed by dihydrofolate reductase: ATDW_15760.
* Dihydrofolate <=> Tetrahydrofolate. Tetrahydrofolate + NADP+ <=> Dihydrofolate + NADPH + H+ (R00939, EC 1.5.1.3). Catalysed by dihydrofolate reductase: ATDW_15760.
* 5,10-Methylenetetrahydrofolate => 5-Methyltetrahydrofolate. 5-Methyltetrahydrofolate + NAD+ <=> 5,10-Methylenetetrahydrofolate + NADH + H+ (R07168, EC 1.5.1.54). Catalysed by methylenetetrahydrofolate reductase (NADH): metF (ATDW_16970).
* 5,10-Methenyltetrahydrofolate => Folinic acid. Folinic acid <=> 5,10-Methenyltetrahydrofolate + H2O (R02300, EC 2.1.2.10). Catalysed by glycine cleavage system T protein (aminomethyltransferase): gcvT.
* Folinic acid => 5,10-Methenyltetrahydrofolate. ATP + Folinic acid + H+ <=> ADP + Orthophosphate + 5,10-Methenyltetrahydrofolate (R02301, EC 6.3.3.2). Catalysed by 5-formyltetrahydrofolate cyclo-ligase: ATDW_14830.
* 5,10-Methenyltetrahydrofolate => Tetrahydrofolate. 5'-Phosphoribosylglycinamide + 5,10-Methenyltetrahydrofolate + H2O <=> 5'-Phosphoribosyl-N-formylglycinamide + Tetrahydrofolate (R04326, EC 2.1.2.2). Catalysed by phosphoribosylglycinamide formyltransferase 1: purN (ATDW_30260).
* 10-Formyltetrahydrofolate => Tetrahydrofolate. 10-Formyltetrahydrofolate + H2O <=> Formate + Tetrahydrofolate (R00944, EC 3.5.1.10). Catalysed by formyltetrahydrofolate deformylase: purU (ATDW_01070).
* 10-Formyltetrahydrofolate <=> Tetrahydrofolate. 10-Formyltetrahydrofolate + 5'-Phosphoribosylglycinamide <=> Tetrahydrofolate + 5'-Phosphoribosyl-N-formylglycinamide (R04325, EC 2.1.2.2). Catalysed by phosphoribosylglycinamide formyltransferase 1: purN.
* 10-Formyltetrahydrofolate <=> Tetrahydrofolate. 10-Formyltetrahydrofolate + 1-(5'-Phosphoribosyl)-5-amino-4-imidazolecarboxamide <=> Tetrahydrofolate + 1-(5'-Phosphoribosyl)-5-formamido-4-imidazolecarboxamide (R04560, EC 2.1.2.3). Catalysed by phosphoribosylaminoimidazolecarboxamide formyltransferase / IMP cyclohydrolase: purH (ATDW_00180).
* Folate => Tetrahydrofolate. Tetrahydrofolate + 2 NAD+ <=> Folate + 2 NADH + 2 H+ (R00937, EC 1.5.1.3). Catalysed by dihydrofolate reductase: ATDW_15760.
* Folate => Tetrahydrofolate. Tetrahydrofolate + 2 NADP+ <=> Folate + 2 NADPH + 2 H+ (R00940, EC 1.5.1.3). Catalysed by dihydrofolate reductase: ATDW_15760.
* Folate <=> Dihydrofolate. Dihydrofolate + NAD+ <=> Folate + NADH + H+ (R02235, EC 1.5.1.3). Catalysed by dihydrofolate reductase: ATDW_15760.
* Folate <=> Dihydrofolate. Dihydrofolate + NADP+ <=> Folate + NADPH + H+ (R02236, EC 1.5.1.3). Catalysed by dihydrofolate reductase: ATDW_15760.

Other genes on the map
* gcvP (ATDW_14070): glycine cleavage system P protein (glycine dehydrogenase) [K00281; EC 1.4.4.2]
* lpdA (ATDW_02260): dihydrolipoyl dehydrogenase [K00382; EC 1.8.1.4]
* lpdA (ATDW_29200): dihydrolipoyl dehydrogenase [K00382; EC 1.8.1.4]
* gcvH (ATDW_14080): glycine cleavage system H protein [K02437]

Modules complete in this genome
* Tetrahydrofolate biosynthesis, GTP => THF (M00126)
* Glycine cleavage system (M00621)
